De Novo Triacylglycerol Biosynthesis TG(22:0/i-14:0/i-22:0) (SMP0036564, PW037466)

Organism: Homo sapiens
Category: Metabolic

Summary:
A triglyceride (TG, triacylglycerol, TAG, or triacylglyceride) is an ester derived from glycerol and three fatty acids. Triglycerides are the main constituents of body fat in humans and other animals, as well as vegetable fat. They are also present in the blood to enable the bidirectional transference of adipose fat and blood glucose from the liver, and are a major component of human skin oils. (Wikipedia) De novo biosynthesis of triglycerides is also known as the phosphatidic acid pathway, and it is mainly associated with the liver and adipose tissue. All membrane-localized enzymes are coloured dark green in the image. First, dihydroxyacetone phosphate (or glycerone phosphate) from glycolysis is used by the cytosolic enzyme glycerol-3-phosphate dehydrogenase [NAD(+)] to synthesize sn-glycerol 3-phosphate. Second, the mitochondrial outer membrane enzyme glycerol-3-phosphate acyltransferase esterifies an acyl-group to the sn-1 position of sn-glycerol 3-phosphate to form 1-acyl-sn-glycerol 3-phosphate (lysophosphatidic acid or LPA). The next three steps are localized to the endoplasmic reticulum membrane. The enzyme 1-acyl-sn-glycerol-3-phosphate acyltransferase converts LPA into phosphatidic acid (1,2-diacyl-sn-glycerol 3-phosphate) by esterifying an acyl-group to the sn-2 position of the glycerol backbone. Next, magnesium-dependent phosphatidate phosphatase catalyzes the conversion of phosphatidic acid into diacylglycerol. Last, the enzyme diacylglycerol O-acyltransferase synthesizes triacylglycerol from diacylglycerol and a fatty acyl-CoA.

Reactions:
1. NADH + Dihydroxyacetone phosphate + Hydrogen Ion => NAD + Glycerol 3-phosphate; catalysed by Glycerol-3-phosphate dehydrogenase [NAD(+)], cytoplasmic (GPD1)
2. Docosanoyl-CoA + Glycerol 3-phosphate => Coenzyme A + LPA(22:0/0:0); catalysed by Glycerol-3-phosphate acyltransferase 1, mitochondrial (GPAM)
3. Isotetradecanoyl-CoA + LPA(22:0/0:0) => Coenzyme A + PA(22:0/i-14:0); catalysed by 1-acyl-sn-glycerol-3-phosphate acyltransferase alpha (AGPAT1)
4. Water + PA(22:0/i-14:0) => DG(22:0/i-14:0/0:0) + Phosphate; catalysed by Phosphatidate phosphatase LPIN1 (LPIN1)
5. DG(22:0/i-14:0/0:0) + Isodocosanoyl-CoA => Coenzyme A + TG(22:0/i-14:0/i-22:0); catalysed by Diacylglycerol O-acyltransferase 1 (DGAT1)

Linked pathways:
Glycolysis via Dihydroxyacetone phosphate

Proteins:
Glycerol-3-phosphate acyltransferase 1, mitochondrial (GPAM, Q9HCL2); Glycerol-3-phosphate dehydrogenase [NAD(+)], cytoplasmic (GPD1, P21695); 1-acyl-sn-glycerol-3-phosphate acyltransferase alpha (AGPAT1, Q99943); Diacylglycerol O-acyltransferase 1 (DGAT1, O75907); Phosphatidate phosphatase LPIN1 (LPIN1, Q14693)

Metabolites:
Coenzyme A; DG(22:0/i-14:0/0:0); Dihydroxyacetone phosphate; Docosanoyl-CoA; Glycerol 3-phosphate; Hydrogen Ion; Isodocosanoyl-CoA; Isotetradecanoyl-CoA; LPA(22:0/0:0); NAD; NADH; PA(22:0/i-14:0); Phosphate; TG(22:0/i-14:0/i-22:0); Water

References:
PMID 18238778, PMID 21873652, PMID 16214399, PMID 8944226, PMID 24549054, PMID 7772607, PMID 14702039, PMID 17974005